blankName (saracardoso/Metabolic_Models): Transport reactions (part 18 of 20)
Organism: Homo sapiens
4034 reactions and 586 genes.

3538. MAR08872
   fructose [extracellular] + Na+ [extracellular] => fructose [cytosol] + Na+ [cytosol]
   Genes: SLC5A9 Closed in the default model.

3539. MAR04844, EC 2.3.1.85
   adenosine [cytosol] + inosine [extracellular] <=> adenosine [extracellular] + inosine [cytosol]
   Genes: FASN
   Evidence: PMID 1550832, 8438778

3540. MAR04845
   adenosine [extracellular] + Na+ [extracellular] => adenosine [cytosol] + Na+ [cytosol]
   Genes: SLC28A2 or SLC28A1 or SLC28A3
   Evidence: PMID 12856181, 10772724 Closed in the default model.

3541. MAR05032
   adenosine [cytosol] => adenosine [extracellular]
   Genes: SLC29A1 or SLC29A4 or SLC29A2
   Evidence: PMID 12838422, 12006583, 14747464, 16595656, 17187757, 17279066, 7479738 Closed in the default model.

3542. MAR06355
   adenosine [extracellular] + 2 Na+ [extracellular] => adenosine [cytosol] + 2 Na+ [cytosol]
   Genes: SLC28A3
   Evidence: PMID 12856181 Closed in the default model.

3543. MAR05031
   adenosine [cytosol] => adenosine [mitochondria]
   Genes: SLC29A1
   Evidence: PMID 12838422, 12006583, 14747464, 16595656, 17187757, 17279066, 7479738 Closed in the default model.

3544. MAR07714
   adenosine [cytosol] <=> adenosine [lysosome]
   Genes: SLC29A3

3545. Adenosine Transport Cnt3
   adenosine [extracellular] + H+ [extracellular] => adenosine [cytosol] + H+ [cytosol]
   Genes: SLC29A4 or SLC28A3 Closed in the default model.

3546. MAR05042
   inosine [cytosol] => inosine [extracellular]
   Genes: SLC29A1 or SLC29A2
   Evidence: PMID 12838422, 12006583, 14747464, 16595656, 17187757, 17279066, 7479738 Closed in the default model.

3547. MAR06353
   inosine [extracellular] + Na+ [extracellular] => inosine [cytosol] + Na+ [cytosol]
   Genes: SLC28A2 or SLC28A3
   Evidence: PMID 12856181, 10772724 Closed in the default model.

3548. MAR06357
   inosine [extracellular] + 2 Na+ [extracellular] => inosine [cytosol] + 2 Na+ [cytosol]
   Genes: SLC28A3
   Evidence: PMID 12856181 Closed in the default model.

3549. Inosine Transport in via Proton Symport, Reversible
   H+ [extracellular] + inosine [extracellular] => H+ [cytosol] + inosine [cytosol]
   Genes: SLC28A3 Closed in the default model.

3550. MAR04861
   inositol [cytosol] <=> inositol [extracellular]
   Genes: SLC2A13
   Evidence: PMID 10785372, 1313850, 1992775, 3085711, 7822436, 8240303

3551. MAR08911
   inositol [extracellular] + Na+ [extracellular] => inositol [cytosol] + Na+ [cytosol]
   Genes: SLC5A3

3552. MAR04860
   inositol [cytosol] => inositol [endoplasmic reticulum]
   Evidence: PMID 10785372, 1313850, 1992775, 3085711, 7822436, 8240303

3553. MAR08912
   inositol [extracellular] + 2 Na+ [extracellular] => inositol [cytosol] + 2 Na+ [cytosol]
   Genes: SLC5A11 or SLC5A3 Closed in the default model.

3554. MAR09611
   H+ [extracellular] + inositol [extracellular] => H+ [cytosol] + inositol [cytosol]
   Genes: SLC2A13

3555. MAR04958
   ribose [cytosol] <=> ribose [extracellular]
   Evidence: PMID 15234337

3556. Ribose Transport in via Proton Symporter
   H+ [extracellular] + ribose [extracellular] => H+ [cytosol] + ribose [cytosol]
   Evidence: PMID 15234337 Closed in the default model.

3557. MAR04983
   Na+ [extracellular] + thymidine [extracellular] => Na+ [cytosol] + thymidine [cytosol]
   Genes: SLC28A1
   Evidence: PMID 12856181, 10772724 Closed in the default model.

3558. MAR05034
   thymidine [cytosol] <=> thymidine [extracellular]
   Genes: SLC29A1 or SLC29A2
   Evidence: PMID 12838422, 12006583, 14747464, 16595656, 17187757, 17279066, 7479738

3559. MAR06356
   2 Na+ [extracellular] + thymidine [extracellular] => 2 Na+ [cytosol] + thymidine [cytosol]
   Genes: SLC28A3
   Evidence: PMID 12856181 Closed in the default model.

3560. MAR05033
   thymidine [cytosol] <=> thymidine [mitochondria]
   Genes: SLC29A1
   Evidence: PMID 12838422, 12006583, 14747464, 16595656, 17187757, 17279066, 7479738

3561. MAR07726
   thymidine [cytosol] <=> thymidine [lysosome]
   Genes: SLC29A3

3562. Thymidine Transport in via Proton Symport Reversible
   H+ [extracellular] + thymidine [extracellular] => H+ [cytosol] + thymidine [cytosol]
   Genes: SLC28A3 Closed in the default model.

3563. MAR04989
   nicotinate [cytosol] <=> nicotinate [extracellular]
   Evidence: PMID 17928533

3564. Transport of Nicotinate
   H+ [extracellular] + nicotinate [extracellular] => H+ [cytosol] + nicotinate [cytosol]
   Genes: SLC22A13
   Evidence: PMID 18411268, 15728713 Closed in the default model.

3565. Nicotinate Transport by Smct1
   Na+ [extracellular] + nicotinate [extracellular] => Na+ [cytosol] + nicotinate [cytosol]
   Genes: SLC5A8 Closed in the default model.

3566. MAR04992
   creatine [cytosol] <=> creatine [extracellular]
   Genes: SLC6A8
   Evidence: PMID 11165387, 12110547, 12145274, 15918910, 3896131, 9386672

3567. MAR08429
   creatine [extracellular] + 2 Na+ [extracellular] => creatine [cytosol] + 2 Na+ [cytosol]
   Genes: SLC6A8

3568. MAR08428
   creatine [cytosol] => creatine [mitochondria] Closed in the default model.

3569. MAR05003
   cytidine [cytosol] <=> cytidine [extracellular]
   Genes: SLC29A1 or SLC29A2
   Evidence: PMID 12838422, 12006583, 14747464, 16595656, 17187757, 17279066, 7479738

3570. MAR05038
   cytidine [extracellular] + Na+ [extracellular] => cytidine [cytosol] + Na+ [cytosol]
   Genes: SLC28A1
   Evidence: PMID 12856181, 10772724 Closed in the default model.

3571. MAR07723
   cytidine [cytosol] <=> cytidine [mitochondria]
   Genes: SLC29A1

3572. MAR08447
   cytidine [cytosol] => cytidine [nucleus] Closed in the default model.

3573. MAR07722
   cytidine [cytosol] <=> cytidine [lysosome]
   Genes: SLC29A3

3574. MAR06361
   cytidine [extracellular] + 2 Na+ [extracellular] => cytidine [cytosol] + 2 Na+ [cytosol]
   Genes: SLC28A3
   Evidence: PMID 12856181 Closed in the default model.

3575. Cytidine Transport in via Proton Symport, Reversible
   cytidine [extracellular] + H+ [extracellular] => cytidine [cytosol] + H+ [cytosol]
   Genes: SLC28A3 Closed in the default model.

3576. MAR05008
   deoxyuridine [cytosol] <=> deoxyuridine [extracellular]
   Genes: SLC29A1 or SLC29A2
   Evidence: PMID 12838422, 12006583, 14747464, 16595656, 17187757, 17279066, 7479738

3577. MAR06352
   deoxyuridine [extracellular] + Na+ [extracellular] => deoxyuridine [cytosol] + Na+ [cytosol]
   Genes: SLC28A2 or SLC28A1 or SLC28A3
   Evidence: PMID 12856181, 10772724 Closed in the default model.

3578. MAR08868
   deoxyuridine [cytosol] => deoxyuridine [nucleus] Closed in the default model.

3579. MAR06362
   deoxyuridine [extracellular] + 2 Na+ [extracellular] => deoxyuridine [cytosol] + 2 Na+ [cytosol]
   Genes: SLC28A3
   Evidence: PMID 12856181 Closed in the default model.

3580. MAR05013
   spermine [cytosol] => spermine [extracellular]
   Genes: SLC22A1
   Evidence: PMID 1526979 Closed in the default model.

3581. Spermine Transport via Proton Antiport
   H+ [cytosol] + spermine [extracellular] <=> H+ [extracellular] + spermine [cytosol]
   Evidence: PMID 21749716

3582. MAR05021
   ascorbate [extracellular] + Na+ [extracellular] => ascorbate [cytosol] + Na+ [cytosol]
   Genes: SLC23A2 or SLC23A1
   Evidence: PMID 14977409 Closed in the default model.

3583. MAR08618
   ascorbate [cytosol] => ascorbate [extracellular] Closed in the default model.

3584. MAR06275
   ascorbate [extracellular] + 2 Na+ [extracellular] => ascorbate [cytosol] + 2 Na+ [cytosol]
   Genes: SLC23A2 or SLC23A1
   Evidence: PMID 12845532 Closed in the default model.

3585. Transport of L-Ascorbate by Svct1 Or Svct2 Transporter
   ascorbate [extracellular] + ATP [cytosol] + H2O [cytosol] + 2 Na+ [extracellular] => ADP [cytosol] + ascorbate [cytosol] + H+ [cytosol] + 2 Na+ [cytosol] + Pi [cytosol]
   Genes: SLC23A2 or SLC23A1
   Evidence: PMID 18094143, 11396616, 17222174 Closed in the default model.

3586. MAR05035
   uridine [cytosol] => uridine [extracellular]
   Genes: SLC29A1 or SLC29A2
   Evidence: PMID 12838422, 12006583, 14747464, 16595656, 17187757, 17279066, 7479738 Closed in the default model.

3587. MAR06351
   Na+ [extracellular] + uridine [extracellular] => Na+ [cytosol] + uridine [cytosol]
   Genes: SLC28A2 or SLC28A1
   Evidence: PMID 12856181, 10772724 Closed in the default model.

3588. MAR07719
   uridine [cytosol] <=> uridine [mitochondria]
   Genes: SLC29A1

3589. MAR08862
   uridine [cytosol] => uridine [nucleus] Closed in the default model.

3590. MAR07718
   uridine [cytosol] <=> uridine [lysosome]
   Genes: SLC29A3

3591. MAR06358
   2 Na+ [extracellular] + uridine [extracellular] => 2 Na+ [cytosol] + uridine [cytosol]
   Genes: SLC28A3
   Evidence: PMID 12856181 Closed in the default model.

3592. Uridine Transport in via Proton Symport Reversible
   H+ [extracellular] + uridine [extracellular] => H+ [cytosol] + uridine [cytosol]
   Genes: SLC28A3 Closed in the default model.

3593. MAR05039
   deoxyadenosine [extracellular] + Na+ [extracellular] => deoxyadenosine [cytosol] + Na+ [cytosol]
   Genes: SLC28A1
   Evidence: PMID 12856181, 10772724 Closed in the default model.

3594. MAR06367
   deoxyadenosine [cytosol] <=> deoxyadenosine [extracellular]
   Genes: SLC29A1 or SLC29A2
   Evidence: PMID 12838422, 12006583, 14747464, 16595656, 17187757, 17279066, 7479738

3595. MAR06363
   deoxyadenosine [extracellular] + 2 Na+ [extracellular] => deoxyadenosine [cytosol] + 2 Na+ [cytosol]
   Genes: SLC28A3
   Evidence: PMID 12856181 Closed in the default model.

3596. MAR05040
   deoxycytidine [extracellular] + Na+ [extracellular] => deoxycytidine [cytosol] + Na+ [cytosol]
   Genes: SLC28A1
   Evidence: PMID 12856181, 10772724 Closed in the default model.

3597. MAR06368
   deoxycytidine [cytosol] <=> deoxycytidine [extracellular]
   Genes: SLC29A1 or SLC29A2
   Evidence: PMID 12838422, 12006583, 14747464, 16595656, 17187757, 17279066, 7479738

3598. MAR06364
   deoxycytidine [extracellular] + 2 Na+ [extracellular] => deoxycytidine [cytosol] + 2 Na+ [cytosol]
   Genes: SLC28A3
   Evidence: PMID 12856181 Closed in the default model.

3599. MAR08475
   deoxycytidine [cytosol] <=> deoxycytidine [mitochondria]
   Genes: SLC29A1 or SLC29A2
   Evidence: PMID 12838422, 12006583, 14747464, 16595656, 17187757, 17279066, 7479738

3600. MAR08476
   deoxycytidine [cytosol] <=> deoxycytidine [nucleus]
   Genes: SLC29A1 or SLC29A2
   Evidence: PMID 12838422, 12006583, 14747464, 16595656, 17187757, 17279066, 7479738

3601. MAR05041
   deoxyguanosine [extracellular] + Na+ [extracellular] => deoxyguanosine [cytosol] + Na+ [cytosol]
   Genes: SLC28A2
   Evidence: PMID 12856181, 10772724 Closed in the default model.

3602. MAR06366
   deoxyguanosine [cytosol] => deoxyguanosine [extracellular]
   Genes: SLC29A1 or SLC29A2
   Evidence: PMID 12838422, 12006583, 14747464, 16595656, 17187757, 17279066, 7479738 Closed in the default model.

3603. MAR06359
   deoxyguanosine [extracellular] + 2 Na+ [extracellular] => deoxyguanosine [cytosol] + 2 Na+ [cytosol]
   Genes: SLC28A3
   Evidence: PMID 12856181 Closed in the default model.

3604. MAR04997
   deoxyguanosine [cytosol] => deoxyguanosine [mitochondria]
   Genes: SLC29A1 or SLC29A2
   Evidence: PMID 12006583, 16595656, 17187757, 3566277

3605. MAR05444
   ATP [cytosol] + H2O [cytosol] + S-glutathionyl-2-4-dinitrobenzene [cytosol] => ADP [cytosol] + H+ [cytosol] + Pi [cytosol] + S-glutathionyl-2-4-dinitrobenzene [extracellular]
   Genes: ABCC5

3606. MAR05445
   ATP [cytosol] + H2O [cytosol] + S-glutathionyl-ethacrynic acid [cytosol] => ADP [cytosol] + H+ [cytosol] + Pi [cytosol] + S-glutathionyl-ethacrynic acid [extracellular]
   Genes: ABCC5

3607. MAR05987
   Fe2+ [extracellular] + H+ [extracellular] => Fe2+ [cytosol] + H+ [cytosol]
   Genes: SLC11A1 or SLC11A2 or SLC40A1
   Evidence: PMID 14530970

3608. MAR09197
   Fe2+ [cytosol] => Fe2+ [extracellular]
   Genes: SLC40A1

3609. MAR05420
   Fe2+ [cytosol] => Fe2+ [mitochondria]
   Genes: SLC25A37 or SLC25A28

3610. Transport of Iron (Fe2+), Mitochondrial
   Fe2+ [cytosol] + H+ [inner mitochondria] => Fe2+ [mitochondria] + H+ [mitochondria]
   Evidence: PMID 10383398, 12755454 Closed in the default model.

3611. MAR05989
   H+ [extracellular] + zinc [extracellular] => H+ [cytosol] + zinc [cytosol]
   Genes: SLC7A6 or SLC39A14 or SLC11A2 or SLC39A8 or SLC39A5 or SLC39A6 or SLC39A3 or SLC39A1 or SLC39A4 or SLC39A2 or SLC39A10
   Evidence: PMID 14530970

3612. MAR06370
   zinc [cytosol] => zinc [extracellular]
   Genes: SLC30A1
   Evidence: PMID 12748859

3613. MAR06059
   H+ [extracellular] + thiamin [extracellular] => H+ [cytosol] + thiamin [cytosol]
   Genes: SLC19A2 or SLC19A3
   Evidence: PMID 14770311 Closed in the default model.

3614. Transport of Thiamine
   ATP [cytosol] + H2O [cytosol] + thiamin [cytosol] => ADP [cytosol] + H+ [cytosol] + Pi [cytosol] + thiamin [extracellular]
   Evidence: PMID 10964259, 8254515 Closed in the default model.

3615. Thiamine Transprot (Passive - Red Blood Cell)
   thiamin [extracellular] => thiamin [cytosol]
   Evidence: PMID 21749716 Closed in the default model.

3616. Thiamine Transport in via Proton Antiport
   H+ [cytosol] + thiamin [extracellular] <=> H+ [extracellular] + thiamin [cytosol]
   Genes: SLC19A2 or SLC19A3

3617. MAR06109
   bilirubin [extracellular] + HCO3- [cytosol] + S-glutathionyl-2-4-dinitrobenzene [cytosol] => bilirubin [cytosol] + HCO3- [extracellular] + S-glutathionyl-2-4-dinitrobenzene [extracellular]
   Genes: SLCO1A2 and SLCO1B3
   Evidence: PMID 14579113, 11076396 Closed in the default model.

3618. MAR06110
   bilirubin [extracellular] + HCO3- [cytosol] + S-glutathionyl-ethacrynic acid [cytosol] => bilirubin [cytosol] + HCO3- [extracellular] + S-glutathionyl-ethacrynic acid [extracellular]
   Genes: SLCO1A2 and SLCO1B3
   Evidence: PMID 14579113, 11076396 Closed in the default model.

3619. MAR06185
   HCO3- [cytosol] + prostaglandin D2 [extracellular] + S-glutathionyl-2-4-dinitrobenzene [cytosol] => HCO3- [extracellular] + prostaglandin D2 [cytosol] + S-glutathionyl-2-4-dinitrobenzene [extracellular]
   Genes: SLCO1B1
   Evidence: PMID 14579113, 11076396 Closed in the default model.

3620. MAR06186
   HCO3- [cytosol] + prostaglandin D2 [extracellular] + S-glutathionyl-ethacrynic acid [cytosol] => HCO3- [extracellular] + prostaglandin D2 [cytosol] + S-glutathionyl-ethacrynic acid [extracellular]
   Genes: SLCO1B1
   Evidence: PMID 14579113, 11076396 Closed in the default model.

3621. MAR06200
   HCO3- [cytosol] + prostaglandin F2alpha [extracellular] + S-glutathionyl-2-4-dinitrobenzene [cytosol] => HCO3- [extracellular] + prostaglandin F2alpha [cytosol] + S-glutathionyl-2-4-dinitrobenzene [extracellular]
   Genes: SLCO1B1
   Evidence: PMID 14579113, 11076396 Closed in the default model.

3622. MAR06201
   HCO3- [cytosol] + prostaglandin F2alpha [extracellular] + S-glutathionyl-ethacrynic acid [cytosol] => HCO3- [extracellular] + prostaglandin F2alpha [cytosol] + S-glutathionyl-ethacrynic acid [extracellular]
   Genes: SLCO1B1
   Evidence: PMID 14579113, 11076396 Closed in the default model.

3623. MAR06354
   deoxyinosine [extracellular] + Na+ [extracellular] => deoxyinosine [cytosol] + Na+ [cytosol]
   Genes: SLC28A2 or SLC28A3
   Evidence: PMID 12856181, 10772724 Closed in the default model.

3624. MAR06369
   deoxyinosine [cytosol] => deoxyinosine [extracellular]
   Genes: SLC29A1 or SLC29A2
   Evidence: PMID 12838422, 12006583, 14747464, 16595656, 17187757, 17279066, 7479738 Closed in the default model.

3625. MAR06365
   deoxyinosine [extracellular] + 2 Na+ [extracellular] => deoxyinosine [cytosol] + 2 Na+ [cytosol]
   Genes: SLC28A3
   Evidence: PMID 12856181 Closed in the default model.

3626. MAR06991
   nitrite [cytosol] => nitrite [extracellular] Closed in the default model.

3627. Nitrite Dioxide Transport, Assumed Diffusion
   H+ [extracellular] + nitrite [extracellular] <=> H+ [cytosol] + nitrite [cytosol]

3628. MAR07629, EC 3.6.3.8
   ATP [cytosol] + 2 Ca2+ [cytosol] + H2O [cytosol] => ADP [cytosol] + 2 Ca2+ [extracellular] + H+ [cytosol] + Pi [cytosol]
   Genes: ATP2C1 or ATP2B4 or ATP2C2 or ATP2B3 or ATP2B1 or ATP2A3 or ATP2B2 or ATP2A2 or ATP2A1 Closed in the default model.

3629. Na+/Ca2+-NH4+ Antiport
   Ca2+ [extracellular] + 4 Na+ [cytosol] + NH4+ [extracellular] <=> Ca2+ [cytosol] + 4 Na+ [extracellular] + NH4+ [cytosol]
   Genes: SLC24A1 or SLC24A2
   Evidence: PMID 10484410, 10662833, 11294880, 12379639, 14770312, 9478004

3630. MAR07630
   Ca2+ [cytosol] + 3 Na+ [extracellular] => Ca2+ [extracellular] + 3 Na+ [cytosol]
   Genes: SLC8A3 or SLC8A2 or SLC8A1 Closed in the default model.

3631. Transport of Homocarnosine
   Ca2+ [cytosol] + H+ [extracellular] + homocarnosine [cytosol] <=> Ca2+ [extracellular] + H+ [cytosol] + homocarnosine [extracellular]
   Evidence: PMID 24514908

3632. Calcium (Ca+2) Transport via Diffusion (Extracellular to Cytosol)
   Ca2+ [extracellular] => Ca2+ [cytosol]
   Evidence: PMID 21749716 Closed in the default model.

3633. MAR07631
   Ca2+ [cytosol] + K+ [cytosol] + 4 Na+ [extracellular] => Ca2+ [extracellular] + K+ [extracellular] + 4 Na+ [cytosol]
   Genes: SLC24A1 or SLC24A4 or SLC24A2 or SLC24A3 or SLC24A5 Closed in the default model.

3634. MAR07632
   Ca2+ [cytosol] + 4 Na+ [extracellular] + NH3 [cytosol] => Ca2+ [extracellular] + 4 Na+ [cytosol] + NH3 [extracellular]
   Genes: SLC24A1 or SLC24A2

3635. Ca ATPase, EC 3.6.3.6
   ATP [cytosol] + Ca2+ [cytosol] + H2O [cytosol] => ADP [cytosol] + Ca2+ [extracellular] + H+ [extracellular] + Pi [cytosol]
   Genes: ATP2B4 or ATP2B3 or ATP2B1 or ATP2B2
   Evidence: PMID 7876199, 8396145

3636. MAR07639
   D-aspartate [extracellular] + H+ [extracellular] + K+ [cytosol] + 3 Na+ [extracellular] => D-aspartate [cytosol] + H+ [cytosol] + K+ [extracellular] + 3 Na+ [cytosol]
   Genes: SLC1A3 or SLC1A6 or SLC1A1 or SLC1A2 or SLC1A7 Closed in the default model.

3637. MAR07640
   D-aspartate [cytosol] <=> D-aspartate [peroxisome]

3638. D-Aspartate Transport, Extracellular
   D-aspartate [cytosol] <=> D-aspartate [extracellular]

3639. MAR07650
   ATP [cytosol] + estradiol-17beta 3-glucuronide [cytosol] + H2O [cytosol] => ADP [cytosol] + estradiol-17beta 3-glucuronide [extracellular] + H+ [cytosol] + Pi [cytosol]
   Genes: ABCC4

3640. MAR07651
   estradiol-17beta 3-glucuronide [extracellular] + HCO3- [cytosol] => estradiol-17beta 3-glucuronide [cytosol] + HCO3- [extracellular]
   Genes: SLCO1A2 or SLCO4A1 or SLCO1B3 or SLCO1B1 or SLCO1C1 Closed in the default model.

3641. MAR07649
   estradiol-17beta 3-glucuronide [cytosol] <=> estradiol-17beta 3-glucuronide [endoplasmic reticulum]
   Genes: SLCO1A2 or SLCO4A1 or SLCO1B3 or SLCO1B1 or SLCO1C1

3642. 17Beta-Estradiol 3-Glucosiduronic Acid Transport by ABCa8
   ATP [cytosol] + estradiol-17beta 3-glucuronide [extracellular] + H2O [cytosol] => ADP [cytosol] + estradiol-17beta 3-glucuronide [cytosol] + H+ [cytosol] + Pi [cytosol]
   Genes: ABCA8

3643. MAR07666
   biotin [extracellular] + H+ [extracellular] => biotin [cytosol] + H+ [cytosol]
   Genes: SLC16A1

3644. MAR07665
   biotin [cytosol] <=> biotin [nucleus]

3645. Release of Biotin Across the Basolatral Membrane
   biotin [cytosol] => biotin [extracellular]
   Evidence: PMID 1953660, 21749321

3646. MAR07667
   ATP [cytosol] + biotin [extracellular] + H2O [cytosol] + 2 Na+ [extracellular] => ADP [cytosol] + biotin [cytosol] + H+ [cytosol] + 2 Na+ [cytosol] + Pi [cytosol]
   Genes: SLC5A6

3647. MAR09609
   biotin [extracellular] + 2 Na+ [extracellular] => biotin [cytosol] + 2 Na+ [cytosol]
   Genes: SLC5A6

3648. Biotin Transport via Sodium Symport
   ATP [cytosol] + biotin [extracellular] + H2O [cytosol] + Na+ [extracellular] => ADP [cytosol] + biotin [cytosol] + H+ [cytosol] + Na+ [cytosol] + Pi [cytosol]
   Genes: SLC5A6
   Evidence: PMID 10329687, 10334869, 12646417, 15561972, 9516450

3649. Biotin Uptake (Antiport)
   biotin [extracellular] + H+ [cytosol] => biotin [cytosol] + H+ [extracellular]
   Genes: SLC19A3
   Evidence: PMID 14770311, 15623830 Closed in the default model.

3650. MAR08015
   vitamin D3 [cytosol] => vitamin D3 [extracellular]

3651. MAR08076
   2 HCO3- [cytosol] + Na+ [cytosol] => 2 HCO3- [extracellular] + Na+ [extracellular]
   Genes: SLC4A7 or SLC4A4 or SLC4A9 or SLC4A5 Closed in the default model.

3652. MAR08077
   3 HCO3- [cytosol] + Na+ [cytosol] => 3 HCO3- [extracellular] + Na+ [extracellular]
   Genes: SLC4A7 or SLC4A4 or SLC4A9 or SLC4A5 Closed in the default model.

3653. MAR08364
   acetone [extracellular] + H+ [extracellular] => acetone [cytosol] + H+ [cytosol]
   Genes: SLC16A7 or SLC16A3 or SLC16A1

3654. MAR08365
   acetone [cytosol] + H+ [inner mitochondria] => acetone [mitochondria] + H+ [mitochondria]
   Genes: SLC16A1

3655. Free Diffusion
   acetone [mitochondria] => acetone [extracellular]
   Evidence: PMID 4358819

3656. MAR08635
   bilirubin [extracellular] + HCO3- [cytosol] => bilirubin [cytosol] + HCO3- [extracellular]
   Genes: SLCO1B1 Closed in the default model.

3657. MAR08922
   2 ATP [cytosol] + 2 H2O [cytosol] + 3 L-metanephrine [cytosol] => 2 ADP [cytosol] + 2 H+ [cytosol] + 3 L-metanephrine [extracellular] + 2 Pi [cytosol]

3658. Transport of Metanephrine
   L-metanephrine [extracellular] => L-metanephrine [cytosol]
   Evidence: PMID 24870542 Closed in the default model.

3659. Metanephrine Secretion via Secretory Vesicle (ATP Driven), EC 1.1.1.37
   ATP [cytosol] + H2O [cytosol] + L-metanephrine [cytosol] => ADP [cytosol] + H+ [cytosol] + L-metanephrine [extracellular] + Pi [cytosol] Closed in the default model.

3660. MAR08923
   ATP [cytosol] + H2O [cytosol] + phylloquinone [extracellular] => ADP [cytosol] + H+ [cytosol] + phylloquinone [cytosol] + Pi [cytosol] Closed in the default model.

3661. Transport of Vitamin K into Lymph
   phylloquinone [cytosol] => phylloquinone [extracellular]
   Evidence: PMID 18841274 Closed in the default model.

3662. MAR08929
   D-proline [extracellular] + H+ [extracellular] => D-proline [cytosol] + H+ [cytosol]
   Genes: SLC36A1 Closed in the default model.

3663. D-Proline Transport, Extracellular
   D-proline [cytosol] => D-proline [extracellular] Closed in the default model.

3664. MAR08932
   HCO3- [cytosol] + prostaglandin D2 [extracellular] => HCO3- [extracellular] + prostaglandin D2 [cytosol]
   Genes: SLCO2A1 Closed in the default model.

3665. MAR09178
   etiocholanolone [cytosol] <=> etiocholanolone [extracellular]

3666. MAR09180
   D-ornithine [cytosol] => D-ornithine [extracellular] Closed in the default model.

3667. Transport of Ornithine, Extracellular Space
   D-ornithine [cytosol] + H+ [extracellular] <=> D-ornithine [extracellular] + H+ [cytosol]
   Evidence: PMID 12807890

3668. MAR09195
   creatinine [cytosol] <=> creatinine [extracellular]
   Genes: SLC22A2

3669. MAR09619
   creatinine [extracellular] + H+ [extracellular] => creatinine [cytosol] + H+ [cytosol]
   Genes: SLC47A1 or SLC47A2 Closed in the default model.

3670. MAR09649
   coproporphyrin I [cytosol] <=> coproporphyrin I [extracellular]

3671. Transport by OATP1B Carriers into Extracellular Space
   coproporphyrin I [extracellular] + HCO3- [cytosol] => coproporphyrin I [cytosol] + HCO3- [extracellular]
   Genes: SLCO1B3 or SLCO1B1
   Evidence: PMID 26383540 Closed in the default model.

3672. Transport by Atb Binding Cassette Transporter ABCc2 into Extracellular Space, EC 3.6.3.44
   ATP [cytosol] + coproporphyrin I [cytosol] + H2O [cytosol] => ADP [cytosol] + coproporphyrin I [extracellular] + H+ [cytosol] + Pi [cytosol]
   Genes: ABCC2
   Evidence: PMID 19656454 Closed in the default model.

3673. MAR09650
   coproporphyrin III [cytosol] => coproporphyrin III [extracellular] Closed in the default model.

3674. Transport by OATP1B Carriers into Extracellular Space, EC 3.6.3.44
   coproporphyrin III [extracellular] + HCO3- [cytosol] => coproporphyrin III [cytosol] + HCO3- [extracellular]
   Genes: SLCO1B3 or SLCO1B1 or SLCO2B1
   Evidence: PMID 26383540

3675. Transport by Atb Binding Cassette Transporter ABCc2 into Extracellular Space
   ATP [cytosol] + coproporphyrin III [cytosol] + H2O [cytosol] => ADP [cytosol] + coproporphyrin III [extracellular] + H+ [cytosol] + Pi [cytosol]
   Genes: ABCC2 or ABCB6
   Evidence: PMID 19656454, 25573285 Closed in the default model.

3676. MAR02116
   vitamin D3 [cytosol] + H+ [inner mitochondria] => H+ [mitochondria] + vitamin D3 [mitochondria]
   Genes: FOSL1 Closed in the default model.

3677. Vitamin D3 Transport from Mitochondria
   vitamin D3 [mitochondria] => vitamin D3 [cytosol] Closed in the default model.

3678. Vitamin D3 Transport in Mitochondria
   vitamin D3 [cytosol] => vitamin D3 [mitochondria] Closed in the default model.

3679. MAR02127
   calcitriol [cytosol] <=> calcitriol [mitochondria]

3680. MAR02141, EC 1.14.13.126
   calcitriol + H+ + NADPH + O2 => calcitetrol + H2O + NADP+  (mitochondria)
   Genes: CYP24A1

3681. MAR04743
   5-aminolevulinate [cytosol] <=> 5-aminolevulinate [mitochondria]

3682. MAR06332
   ATP [mitochondria] + dADP [cytosol] => ATP [cytosol] + dADP [mitochondria]
   Genes: SLC25A19
   Evidence: PMID 14598172

3683. MAR07804
   dADP [mitochondria] + dCDP [cytosol] <=> dADP [cytosol] + dCDP [mitochondria]
   Genes: SLC25A19

3684. MAR06335
   ADP [mitochondria] + dADP [cytosol] => ADP [cytosol] + dADP [mitochondria]
   Genes: SLC25A19
   Evidence: PMID 14598172

3685. MAR07806
   dADP [mitochondria] + dGDP [cytosol] <=> dADP [cytosol] + dGDP [mitochondria]
   Genes: SLC25A19

3686. MAR07812
   dADP [cytosol] + dUDP [mitochondria] <=> dADP [mitochondria] + dUDP [cytosol]
   Genes: SLC25A19

3687. MAR07820
   dADP [cytosol] + dTDP [mitochondria] <=> dADP [mitochondria] + dTDP [cytosol]
   Genes: SLC25A19

3688. MAR07831
   dADP [mitochondria] + dUTP [cytosol] => dADP [cytosol] + dUTP [mitochondria]
   Genes: SLC25A19

3689. MAR07838
   dADP [mitochondria] + dTTP [cytosol] => dADP [cytosol] + dTTP [mitochondria]
   Genes: SLC25A19

3690. MAR07844
   dADP [mitochondria] + dCTP [cytosol] => dADP [cytosol] + dCTP [mitochondria]
   Genes: SLC25A19

3691. MAR07847
   dADP [mitochondria] + dGTP [cytosol] => dADP [cytosol] + dGTP [mitochondria]
   Genes: SLC25A19

3692. MAR07854
   dADP [mitochondria] + dATP [cytosol] => dADP [cytosol] + dATP [mitochondria]
   Genes: SLC25A19

3693. MAR07808
   dTDP [cytosol] + dUDP [mitochondria] <=> dTDP [mitochondria] + dUDP [cytosol]
   Genes: SLC25A19

3694. MAR07818
   dGDP [cytosol] + dTDP [mitochondria] <=> dGDP [mitochondria] + dTDP [cytosol]
   Genes: SLC25A19

3695. MAR07810
   dGDP [cytosol] + dUDP [mitochondria] <=> dGDP [mitochondria] + dUDP [cytosol]
   Genes: SLC25A19

3696. MAR07824
   dCDP [mitochondria] + dGDP [cytosol] <=> dCDP [cytosol] + dGDP [mitochondria]
   Genes: SLC25A19

3697. MAR07814
   dCDP [cytosol] + dUDP [mitochondria] <=> dCDP [mitochondria] + dUDP [cytosol]
   Genes: SLC25A19

3698. MAR07822
   dCDP [cytosol] + dTDP [mitochondria] <=> dCDP [mitochondria] + dTDP [cytosol]
   Genes: SLC25A19

3699. MAR07830
   dATP [cytosol] + dCDP [mitochondria] => dATP [mitochondria] + dCDP [cytosol]
   Genes: SLC25A19

3700. MAR07825
   ADP [mitochondria] + dCDP [cytosol] => ADP [cytosol] + dCDP [mitochondria]
   Genes: SLC25A19

3701. MAR07832
   dCDP [mitochondria] + dUTP [cytosol] => dCDP [cytosol] + dUTP [mitochondria]
   Genes: SLC25A19

3702. MAR07826
   ATP [mitochondria] + dCDP [cytosol] => ATP [cytosol] + dCDP [mitochondria]
   Genes: SLC25A19

3703. MAR07840
   dCDP [mitochondria] + dTTP [cytosol] => dCDP [cytosol] + dTTP [mitochondria]
   Genes: SLC25A19

3704. MAR07841
   dCDP [mitochondria] + dCTP [cytosol] => dCDP [cytosol] + dCTP [mitochondria]
   Genes: SLC25A19

3705. MAR07852
   dCDP [mitochondria] + dGTP [cytosol] => dCDP [cytosol] + dGTP [mitochondria]
   Genes: SLC25A19

3706. MAR07815
   ATP [mitochondria] + dTDP [cytosol] => ATP [cytosol] + dTDP [mitochondria]
   Genes: SLC25A19

3707. MAR07827
   dTDP [mitochondria] + dUTP [cytosol] => dTDP [cytosol] + dUTP [mitochondria]
   Genes: SLC25A19

3708. MAR07816
   ADP [mitochondria] + dTDP [cytosol] => ADP [cytosol] + dTDP [mitochondria]
   Genes: SLC25A19

3709. MAR07836
   dTDP [mitochondria] + dTTP [cytosol] => dTDP [cytosol] + dTTP [mitochondria]
   Genes: SLC25A19

3710. MAR07856
   dTDP [cytosol] => dTDP [nucleus] Closed in the default model.

3711. MAR07848
   dATP [cytosol] + dTDP [mitochondria] => dATP [mitochondria] + dTDP [cytosol]
   Genes: SLC25A19

3712. MAR07850
   dGTP [cytosol] + dTDP [mitochondria] => dGTP [mitochondria] + dTDP [cytosol]
   Genes: SLC25A19

3713. MAR06334
   ATP [mitochondria] + dUDP [cytosol] => ATP [cytosol] + dUDP [mitochondria]
   Genes: SLC25A19
   Evidence: PMID 14598172

3714. MAR07828
   dUDP [mitochondria] + dUTP [cytosol] => dUDP [cytosol] + dUTP [mitochondria]
   Genes: SLC25A19

3715. MAR06337
   ADP [mitochondria] + dUDP [cytosol] => ADP [cytosol] + dUDP [mitochondria]
   Genes: SLC25A19
   Evidence: PMID 14598172

3716. MAR07835
   dTTP [cytosol] + dUDP [mitochondria] => dTTP [mitochondria] + dUDP [cytosol]
   Genes: SLC25A19

3717. MAR07858
   dUDP [cytosol] <=> dUDP [nucleus]

3718. MAR07839
   dATP [cytosol] + dUDP [mitochondria] => dATP [mitochondria] + dUDP [cytosol]
   Genes: SLC25A19

3719. MAR07842
   dCTP [cytosol] + dUDP [mitochondria] => dCTP [mitochondria] + dUDP [cytosol]
   Genes: SLC25A19

3720. MAR07849
   dGTP [cytosol] + dUDP [mitochondria] => dGTP [mitochondria] + dUDP [cytosol]
   Genes: SLC25A19

3721. MAR07829
   dGDP [mitochondria] + dUTP [cytosol] => dGDP [cytosol] + dUTP [mitochondria]
   Genes: SLC25A19

3722. MAR06333
   ATP [mitochondria] + dGDP [cytosol] => ATP [cytosol] + dGDP [mitochondria]
   Genes: SLC25A19
   Evidence: PMID 14598172

3723. MAR07837
   dGDP [mitochondria] + dTTP [cytosol] => dGDP [cytosol] + dTTP [mitochondria]
   Genes: SLC25A19

3724. MAR06336
   ADP [mitochondria] + dGDP [cytosol] => ADP [cytosol] + dGDP [mitochondria]
   Genes: SLC25A19
   Evidence: PMID 14598172

3725. MAR07843
   dCTP [cytosol] + dGDP [mitochondria] => dCTP [mitochondria] + dGDP [cytosol]
   Genes: SLC25A19

3726. MAR07851
   dGDP [mitochondria] + dGTP [cytosol] => dGDP [cytosol] + dGTP [mitochondria]
   Genes: SLC25A19

3727. MAR07853
   dATP [cytosol] + dGDP [mitochondria] => dATP [mitochondria] + dGDP [cytosol]
   Genes: SLC25A19

3728. MAR09179
   D-ornithine [cytosol] => D-ornithine [peroxisome] Closed in the default model.

3729. Transport of Ornithine, Peroxisomal
   D-ornithine [peroxisome] + H+ [cytosol] <=> D-ornithine [cytosol] + H+ [peroxisome]
   Evidence: PMID 12807890

3730. MAR05424
   N-acetylneuraminate [cytosol] <=> N-acetylneuraminate [nucleus]

3731. MAR08828
   PI pool [cytosol] <=> PI pool [nucleus]

3732. MAR08894
   GMP [cytosol] => GMP [nucleus] Closed in the default model.

3733. MAR07196
   H+ [cytosol] + N-acetylneuraminate [cytosol] <=> H+ [lysosome] + N-acetylneuraminate [lysosome]
   Genes: SLC17A5

3734. MAR07727
   GMP [cytosol] <=> GMP [lysosome]

3735. MAR07331
   GMP [cytosol] <=> GMP [Golgi apparatus]

3736. MAR07733
   GDP-L-fucose [cytosol] + GMP [Golgi apparatus] <=> GDP-L-fucose [Golgi apparatus] + GMP [cytosol]
   Genes: SLC35C1

3737. MAR01672
   7alpha-hydroxycholest-4-en-3-one [cytosol] <=> 7alpha-hydroxycholest-4-en-3-one [endoplasmic reticulum]
   Evidence: PMID 12543708

3738. Active Transport
   7alpha-hydroxycholest-4-en-3-one [endoplasmic reticulum] + ATP [endoplasmic reticulum] + H2O [endoplasmic reticulum] => 7alpha-hydroxycholest-4-en-3-one [cytosol] + ADP [endoplasmic reticulum] + H+ [endoplasmic reticulum] + Pi [endoplasmic reticulum]
   Evidence: PMID 12543708 Closed in the default model.

3739. Transport of 7Alpha-Hydroxycholest-4-En-3-One, Active Transport
   7alpha-hydroxycholest-4-en-3-one [cytosol] + ATP [cytosol] + H2O [cytosol] => ADP [cytosol] + H+ [cytosol] + Pi [cytosol] + 7alpha-hydroxycholest-4-en-3-one [extracellular]
   Genes: ABCB11 or ABCC3 or ABCC11
   Evidence: PMID 19498215

3740. Transport of 7Alpha-Hydroxycholest-4-En-3-One, Sodium Symport
   7alpha-hydroxycholest-4-en-3-one [cytosol] + Na+ [cytosol] => Na+ [extracellular] + 7alpha-hydroxycholest-4-en-3-one [extracellular]
   Genes: SLC10A1
   Evidence: PMID 19498215 Closed in the default model.

3741. MAR05203
   apoB100 [cytosol] => apoB100 [endoplasmic reticulum]
   Evidence: PMID 12006608 Closed in the default model.

3742. MAR05211
   apoE [cytosol] => apoE [endoplasmic reticulum]
   Evidence: PMID 12006608 Closed in the default model.

3743. MAR09177
   etiocholanolone [cytosol] <=> etiocholanolone [endoplasmic reticulum]

3744. Transport of 3Alpha-Hydroxy-5Beta-Androstan-17-One, Endoplasmatic Reticulum
   ATP [cytosol] + etiocholanolone [endoplasmic reticulum] + H2O [cytosol] => ADP [cytosol] + etiocholanolone [cytosol] + H+ [cytosol] + Pi [cytosol]
   Evidence: PMID 15290871 Closed in the default model.

3745. Transport of 3Alpha-Hydroxy-5Beta-Androstan-17-One, Extracellular
   ATP [cytosol] + etiocholanolone [cytosol] + H2O [cytosol] => ADP [cytosol] + etiocholanolone [extracellular] + H+ [cytosol] + Pi [cytosol]
   Genes: ABCB1
   Evidence: PMID 15290871

3746. Transport of Pristanoyl Coenzyme A, Peroxisomal
   Pristanoyl Coenzyme A [peroxisome] => Pristanoyl Coenzyme A [cytosol] Closed in the default model.

3747. Transport of Pristanoylcoa from Cytosol to Peroxisomes.
   ATP [cytosol] + H2O [cytosol] + Pristanoyl Coenzyme A [cytosol] => ADP [cytosol] + H+ [cytosol] + Pi [cytosol] + Pristanoyl Coenzyme A [peroxisome]
   Genes: ABCD3
   Evidence: PMID 11356164

3748. Phosphatidylserine Flippase
   ATP [cytosol] + H2O [cytosol] + PS-LD pool [extracellular] => ADP [cytosol] + H+ [cytosol] + Pi [cytosol] + PS-LD pool [cytosol]
   Genes: ATP8A1 or ATP10A
   Evidence: PMID 10198212, 10856717, 11353404

3749. Phosphatidylserine Flippase
   ATP [cytosol] + H2O [cytosol] + PS-LD pool [cytosol] => ADP [cytosol] + H+ [cytosol] + Pi [cytosol] + PS-LD pool [mitochondria]
   Genes: ATP8A1 or ATP10A
   Evidence: PMID 10198212, 10856717, 11353404

3750. Transport of Phosphatidylserine, EC 2.7.8.8
   PS-LD pool [extracellular] <=> PS-LD pool [cytosol]

3751. Phosphatidylserine Transport by ABCa1
   ATP [cytosol] + H2O [cytosol] + PS-LD pool [cytosol] => ADP [cytosol] + H+ [cytosol] + Pi [cytosol] + PS-LD pool [extracellular]
   Genes: ABCA1

3752. Cholesterol Ester Transporter
   cholesterol-ester pool [extracellular] <=> cholesterol-ester pool [cytosol]
   Evidence: PMID 12840657

3753. Transport of Cholesterol Ester
   cholesterol-ester pool [cytosol] => cholesterol-ester pool [extracellular] Closed in the default model.

3754. Free Diffusion
   HCO3- [cytosol] <=> HCO3- [mitochondria]
   Evidence: PMID 911815

3755. Release of B12 by SIMPle Diffusion
   cobamide-coenzyme [cytosol] => cobamide-coenzyme [extracellular] Closed in the default model.

3756. Transport of Adenosylcobalamin into the Intestine
   cobamide-coenzyme [extracellular] => cobamide-coenzyme [cytosol]
   Genes: CUBN and CBLIF and AMN
   Evidence: PMID 19832808 Closed in the default model.

3757. Transport of Glycylproline by the Apical Pept1 Amino Acid Transporters
   H+ [extracellular] + Glycylproline [extracellular] => H+ [cytosol] + Glycylproline [cytosol]
   Genes: SLC15A1
   Evidence: PMID 7858848, 14965252, 14977407, 10330047 Closed in the default model.

3758. Transport of Glycylproline
   Glycylproline [cytosol] <=> Glycylproline [extracellular]
   Evidence: PMID 24870542

3759. Transport of Leucylleucine by the Apical Pept1 Amino Acid Transporters
   H+ [extracellular] + Leucylleucine [extracellular] => H+ [cytosol] + Leucylleucine [cytosol]
   Genes: SLC15A1
   Evidence: PMID 7858848, 14965252, 14977407, 10330047 Closed in the default model.

3760. Transport of Leucylleucine, Reversible
   Leucylleucine [cytosol] <=> Leucylleucine [extracellular]
   Evidence: PMID 24870542

3761. Transport of Prolylglycine by the Apical Pept1 Amino Acid Transporters
   H+ [extracellular] + L-Prolinylglycine [extracellular] => H+ [cytosol] + L-Prolinylglycine [cytosol]
   Genes: SLC15A1
   Evidence: PMID 7858848, 14965252, 14977407, 10330047 Closed in the default model.

3762. Transport of Prolylglycine
   L-Prolinylglycine [cytosol] <=> L-Prolinylglycine [extracellular]
   Evidence: PMID 24870542

3763. Vitamin Transport by ABCa4
   ATP [cytosol] + H2O [cytosol] + retinal [extracellular] => ADP [cytosol] + H+ [cytosol] + Pi [cytosol] + retinal [cytosol]
   Genes: ABCA4 Closed in the default model.

3764. Transport of Retinal
   retinal [cytosol] <=> retinal [extracellular]
   Evidence: PMID 24870542

3765. Transport of O-Propanoylcarnitine
   Na+ [cytosol] + O-propanoylcarnitine [cytosol] => Na+ [extracellular] + O-propanoylcarnitine [extracellular]
   Genes: SLC22A5

3766. Transport of O-Propanoylcarnitine
   O-propanoylcarnitine [extracellular] => O-propanoylcarnitine [cytosol] Closed in the default model.

3767. Transport of O-Propanoylcarnitine, Sodium Symport
   O-propanoylcarnitine [cytosol] => O-propanoylcarnitine [extracellular] Closed in the default model.

3768. Transport of 6Z,9Z-Octadecadienoylcarnitine
   (6Z,9Z)-octadecadienoylcarnitine [cytosol] + Na+ [cytosol] => Na+ [extracellular] + (6Z,9Z)-octadecadienoylcarnitine [extracellular]
   Genes: SLC22A5 Closed in the default model.

3769. Transport of 6Z,9Z-Octadecadienoylcarnitine
   (6Z,9Z)-octadecadienoylcarnitine [extracellular] <=> (6Z,9Z)-octadecadienoylcarnitine [cytosol]

3770. Transport of L-Oleoylcarnitine
   Na+ [cytosol] + octadecenoylcarnitine(5) [cytosol] => Na+ [extracellular] + octadecenoylcarnitine(5) [extracellular]
   Genes: SLC22A5 Closed in the default model.

3771. Transport of L-Oleoylcarnitine
   octadecenoylcarnitine(5) [extracellular] <=> octadecenoylcarnitine(5) [cytosol]

3772. Transport of O-Octadecanoyl-R-Carnitine
   Na+ [cytosol] + stearoylcarnitine [cytosol] => Na+ [extracellular] + stearoylcarnitine [extracellular]
   Genes: SLC22A5 Closed in the default model.

3773. Transport of O-Octadecanoyl-R-Carnitine
   stearoylcarnitine [extracellular] <=> stearoylcarnitine [cytosol]